Pantothenate and CoA biosynthesis in Dorea longicatena
Subsystem of Dorea_longicatena (ChildrenGutMicrobialGEMs), a genome-scale metabolic model of Dorea longicatena. It holds 11 reactions.

reaction | equation | compartment | EC | gene rule | PMID
rxn12510: ATP:pantothenate 4'-phosphotransferase | ATP + PAN ⇌ ADP + 4-phosphopantothenate | cyrosol | 2.7.1.33 | - | -
rxn09177: phosphopantothenate-cysteine ligase | L-Cysteine + CTP + 4-phosphopantothenate → PPi + CMP + (R)-4'-Phosphopantothenoyl-L-cysteine | cyrosol | 6.3.2.5 | - | -
rxn02341: N-[(R)-4'-Phosphopantothenoyl]-L-cysteine carboxy-lyase | H+ + (R)-4'-Phosphopantothenoyl-L-cysteine → CO2 + Phosphopantetheine | cyrosol | 4.1.1.36 | - | -
rxn02175: ATP:pantetheine-4'-phosphate adenylyltransferase | ATP + Phosphopantetheine ⇌ PPi + Dephospho-CoA | cyrosol | 2.7.7.3 | - | -
rxn00100: ATP:dephospho-CoA 3'-phosphotransferase | ATP + Dephospho-CoA → ADP + CoA | cyrosol | 2.7.1.24 | - | -
rxn06022: [Acyl-carrier-protein] 4'-pantetheine-phosphohydrolase | Phosphopantetheine + apo-ACP → H2O + ACP | cyrosol | 3.1.4.14 | unknown gene | -
rxn12512: 4 Phosphopantothenate L cysteine ligase | ATP + L-Cysteine + 4-phosphopantothenate → PPi + (R)-4'-Phosphopantothenoyl-L-cysteine + AMP | cyrosol | 6.3.2.5 | - | -
rxn02186: 2,3-Dihydroxy-3-methylbutanoate:NADP+ oxidoreductase (isomerizing) | H+ + NADPH + ALCTT ⇌ NADP + 2,3-Dihydroxy-isovalerate | cyrosol | 1.1.1.86 | - | -
rxn00898: 2,3-Dihydroxy-3-methylbutanoate hydro-lyase | 2,3-Dihydroxy-isovalerate → H2O + 3-Methyl-2-oxobutanoate | cyrosol | 4.2.1.9 | - | -
rxn00912: 5,10-Methylenetetrahydrofolate:3-methyl-2-oxobutanoate | H2O + 3-Methyl-2-oxobutanoate + 5-10-Methylenetetrahydrofolate → Tetrahydrofolate + 2-Dehydropantoate | cyrosol | 2.1.2.11 | unknown gene | -
rxn01790: Pantoate NADP 2 oxidoreductase | NADP + Pantoate ⇌ H+ + NADPH + 2-Dehydropantoate | cyrosol | 1.1.1.169 | - | -